One subsystem of AGORA2 Escherichia coli MS 78 1, a genome-scale metabolic model of Escherichia coli MS 78 1, version 2.01: 3 reactions and 2 genes.

reaction | equation | compartment | EC | gene rule | PMID
3-oxoadipyl-CoA thiolase | Coenzyme A + 3-Oxoadipyl-CoA -> Acetyl-CoA + Succinyl-CoA | cytosol | 2.3.1.174 | - | -
1,2-dihydrodihydroxybenzoate dehydrogenase | cis-1,2-dihydroxycyclohexa-3,5-diene-1-carboxylate + Nicotinamide adenine dinucleotide -> Catechol + Carbon dioxide + proton + Nicotinamide adenine dinucleotide - reduced | cytosol | 1.3.1.25 | WP_000347634.1 | -
benzoylformate carboxy-lyase | Benzoylformate + proton <-> Benzaldehyde + Carbon dioxide | cytosol | - | HMPREF9535_RS11600 | -

Genes: WP_000347634.1, HMPREF9535_RS11600

Subsystem: Benzoate degradation